reduced_model_S1 (LewisLabUCSD/iCHO3K): INTRACELLULAR DEMAND
Organism: an organism or community that the file does not name
7 reactions.

Boundary reactions, nucleus, leaves the system: 1-alpha,25-dihydroxyvitamin d3.

Boundary reactions, endoplasmic reticulum, leaves the system: glucosyl, fucosyl-polypeptide; rac-4-hydroxy-4-o-(beta-d-glucuronide)-all-trans-retinoate; glycophosphatidylinositol (gpi) signal sequence (c-terminal peptide).

Boundary reactions, Golgi apparatus, leaves the system: n-acetylneuraminate, galactosyl, n-acetylglucosaminyl, fucosyl-polypeptide; alpha dystroglycan.

Boundary reactions, lysosome, leaves the system: protein-linked asparagine residue (n-glycosylation site).